Pantothenate and CoA biosynthesis in Arabidopsis lyrata
Subsystem of Arabidopsis_lyrata_SEED_model (dengxiao01/model_contorl), a genome-scale metabolic model of Arabidopsis lyrata. It holds 9 reactions and 11 genes.
The model file names no subsystems; reactions are grouped by the subsystem or pathway that their identifiers have in BiGG, VMH, KEGG or MetaCyc, so a group may be only a fragment of its pathway.

- ATP + Dephospho-CoA → ADP + CoA + H+ in the peroxisome_0. ATP:dephospho-CoA 3'-phosphotransferase (EC 2.7.1.24), encoded by 331076 or 481650.
- H2O + 3-Methyl-2-oxobutanoate + 5-10-Methylenetetrahydrofolate ⇌ Tetrahydrofolate + 2-Dehydropantoate in the cytosol_0. 5 10 Methylenetetrahydrofolate 3 methyl 2 oxobutanoate hydroxymethyltransferase (EC 2.1.2.11), encoded by 486638 or 935577.
- NADP + Pantoate ⇌ NADPH + H+ + 2-Dehydropantoate in the cytosol_0. Pantoate NADP plus 2 oxidoreductase (EC 1.1.1.169), encoded by unknown gene.
- H2O + 3-Methyl-2-oxobutanoate + 5-10-Methylenetetrahydrofolate ⇌ Tetrahydrofolate + 2-Dehydropantoate in the mitochondria_0. 5 10 Methylenetetrahydrofolate 3 methyl 2 oxobutanoate hydroxymethyltransferase m0 (EC 2.1.2.11), encoded by 486638 or 935577.
- ATP + PAN → ADP + H+ + 4-phosphopantothenate in the cytosol_0. ATP:pantothenate 4'-phosphotransferase (EC 2.7.1.33), encoded by 491515 or 475288.
- CTP + L-Cysteine + 4-phosphopantothenate → PPi + CMP + 2 H+ + (R)-4'-Phosphopantothenoyl-L-cysteine in the cytosol_0. 4 Phosphopantothenate L cysteine ligase (EC 6.3.2.5), encoded by 910999 or 324881.
- H+ + (R)-4'-Phosphopantothenoyl-L-cysteine → CO2 + Phosphopantetheine in the cytosol_0. N-[(R)-4'-Phosphopantothenoyl]-L-cysteine carboxy-lyase (EC 4.1.1.36), encoded by 479290 or 314295.
- ATP + Phosphopantetheine ⇌ PPi + Dephospho-CoA in the cytosol_0. ATP:pantetheine-4'-phosphate adenylyltransferase (EC 2.7.7.3), encoded by 480732.
- ATP + Dephospho-CoA → ADP + CoA + H+ in the cytosol_0. ATP:dephospho-CoA 3'-phosphotransferase (EC 2.7.1.24), encoded by 331076 or 481650.

Genes: 331076, 481650, 486638, 935577, 480732, 479290, 314295, 910999, 324881, 491515, 475288